Path2Models BMID000000141162: Zeatin biosynthesis
Organism: Pseudomonas aeruginosa (strain PA7)
1 reaction and 1 gene.
The model assigns no subsystems; reactions are grouped by the KEGG pathway of their KEGG reaction, so a group may be only a fragment of its pathway. Arrows are two-way because the pipeline did not curate directions.

1. delta2-isopentenyl-diphosphate:tRNA isopentenyltransferase, EC 2.5.1.75, 2.5.1.8
   Dimethylallyl diphosphate + polynucleotide <-> diphosphate(3-) + tRNA containing 6-isopentenyladenosine  (intracellular)
   Genes: PSPA7_5674